One subsystem of The Consensus Genome-Scale Metabolic Model of Yeast (rpazuki/Organisms-Of-Interest), a genome-scale metabolic model of an organism or community that the file does not name: 30 reactions and 13 genes.

- acetaldehyde + H+ + NADH => ethanol + NAD in the mitochondrion. mitochondrial alcohol dehydrogenase (EC 1.1.1.1), encoded by YMR083W or YMR083W or YGL256W. PMID 12499363.
- 2-methylbutanal + H+ + NADH => 2-methylbutanol + NAD in the cytoplasm. aldehyde dehydrogenase (2-methylbutanol, NAD) (EC 1.1.1.-, 1.1.1.1, 1.1.1.284), encoded by YMR083W or YDL168W or YMR083W. PMID 12702265.
- 2-methylbutanal + H+ + NADH => 2-methylbutanol + NAD in the mitochondrion. aldehyde dehydrogenase (2-methylbutanol, NAD) (EC 1.1.1.1), encoded by YMR083W or YMR083W or YGL256W. PMID 12499363.
- H+ + NADH + phenylacetaldehyde => 2-phenylethanol + NAD in the cytoplasm. aldehyde dehydrogenase (2-phenylethanol, NAD) (EC 1.1.1.-, 1.1.1.1, 1.1.1.284), encoded by YMR083W or YDL168W or YMR083W. PMID 12702265.
- H+ + NADH + phenylacetaldehyde => 2-phenylethanol + NAD in the mitochondrion. aldehyde dehydrogenase (2-phenylethanol, NAD) (EC 1.1.1.1), encoded by YMR083W or YMR083W or YGL256W. PMID 12499363.
- 3-aminopropanal + H2O + NAD => beta-alanine + 2 H+ + NADH in the cytoplasm. aldehyde dehydrogenase (3-aminopropanal, NAD) (EC 1.2.1.3), encoded by YMR170C or YMR110C or YMR170C. PMID 12586697.
- 3-methylbutanal + H+ + NADH => isoamylol + NAD in the cytoplasm. aldehyde dehydrogenase (isoamyl alcohol, NAD) (EC 1.1.1.-, 1.1.1.1, 1.1.1.284), encoded by YMR083W or YDL168W or YMR083W. PMID 12702265.
- 3-methylbutanal + H+ + NADH => isoamylol + NAD in the mitochondrion. aldehyde dehydrogenase (isoamyl alcohol, NAD) (EC 1.1.1.1), encoded by YMR083W or YMR083W or YGL256W. PMID 12499363.
- H+ + isobutyraldehyde + NADH => isobutanol + NAD in the cytoplasm. aldehyde dehydrogenase (isobutyl alcohol, NAD) (EC 1.1.1.-, 1.1.1.1, 1.1.1.284), encoded by YMR083W or YDL168W or YMR083W. PMID 12702265.
- H+ + isobutyraldehyde + NADH => isobutanol + NAD in the mitochondrion. aldehyde dehydrogenase (isobutyl alcohol, NAD) (EC 1.1.1.1), encoded by YMR083W or YMR083W or YGL256W. PMID 12499363.
- H2O + NAD + phenylacetaldehyde => 2 H+ + NADH + phenylacetic acid in the cytoplasm. aldehyde dehydrogenase (phenylacetaldehyde, NAD) (EC 1.2.1.3), encoded by YMR170C or YMR170C. PMID 8801420.
- H+ + indol-3-ylacetaldehyde + NADH => NAD + tryptophol in the cytoplasm. aldehyde dehydrogenase (tryptophol, NAD) (EC 1.1.1.-, 1.1.1.1, 1.1.1.284), encoded by YMR083W or YDL168W or YMR083W. PMID 12702265.
- H+ + indol-3-ylacetaldehyde + NADH => NAD + tryptophol in the mitochondrion. aldehyde dehydrogenase (tryptophol, NAD) (EC 1.1.1.1), encoded by YMR083W or YMR083W or YGL256W. PMID 12499363.
- formaldehyde + glutathione + NAD => H+ + NADH + S-formylglutathione in the cytoplasm. formaldehyde dehydrogenase (EC 1.1.1.-, 1.1.1.1, 1.1.1.284), encoded by YDL168W.
- H2O + NADP(+) + succinic semialdehyde => 2 H+ + NADPH + succinate in the cytoplasm. succinate-semialdehyde dehydrogenase (NADP) (EC 1.2.1.16), encoded by YBR006W or YBR006W or YBR006W. PMID 11031268.
- 2-oxoadipic acid + L-glutamate <=> 2-oxoglutarate + L-2-aminoadipate in the cytoplasm. 2-aminoadipate transaminase (EC 2.6.1.39, 2.6.1.57, 2.6.1.7), encoded by YER152C or YGL202W or YJL060W. PMID 10714900, 19342587.
- 2-oxoglutarate + L-aspartate <=> L-glutamate + oxaloacetate in the cytoplasm. aspartate transaminase (EC 2.6.1.1), encoded by YLR027C or YKL106W. PMID 1859361.
- 3-(imidazol-4-yl)-2-oxopropyl dihydrogen phosphate + L-glutamate => 2-oxoglutarate + L-histidinol phosphate in the cytoplasm. histidinol-phosphate transaminase (EC 2.6.1.9), encoded by YIL116W.
- 2-oxoglutarate + erythro-4-hydroxy-L-glutamic acid => 4-hydroxy-2-oxoglutarate + L-glutamate in the cytoplasm. L-erythro-4-hydroxyglutamate:2-oxoglutarate aminotransferase (EC 2.6.1.1), encoded by YLR027C.
- 2-oxoglutarate + L-phenylalanine <=> keto-phenylpyruvate + L-glutamate in the cytoplasm. phenylalanine transaminase (EC 2.6.1.39, 2.6.1.57), encoded by YGL202W. PMID 9491082, 9491083.
- 3-(4-hydroxyphenyl)pyruvate + L-glutamate <=> 2-oxoglutarate + L-tyrosine in the cytoplasm. tyrosine transaminase (EC 2.6.1.39, 2.6.1.57), encoded by YGL202W. PMID 9491082, 9491083.
- 2-oxoglutarate + L-tryptophan => indole-3-pyruvate + L-glutamate in the cytoplasm. tryptophan transaminase (EC 2.6.1.39, 2.6.1.57), encoded by YGL202W. PMID 9491082, 9491083.
- ethanol + NAD => acetaldehyde + H+ + NADH in the cytoplasm. alcohol dehydrogenase (ethanol to acetaldehyde) (EC 1.1.1.1), encoded by YMR083W or YMR083W. PMID 12702265.
- acetaldehyde + H+ + NADH => ethanol + NAD in the cytoplasm. alcohol dehydrogenase, (acetaldehyde to ethanol) (EC 1.1.1.1), encoded by YMR083W or YMR083W. PMID 12499363.
- acetaldehyde + H2O + NAD => acetate + H+ + NADH in the cytoplasm. acetaldehyde dehydrogenase (EC 1.2.1.3), encoded by YER073W or YMR170C or YER073W or YMR110C or YER073W or YMR170C.
- L-glutamate + oxaloacetate => 2-oxoglutarate + L-aspartate in the mitochondrion. aspartate transaminase (EC 2.6.1.1), encoded by YKL106W. PMID 1482685.
- 2-oxoglutarate + erythro-4-hydroxy-L-glutamic acid => 4-hydroxy-2-oxoglutarate + L-glutamate in the mitochondrion. L-erythro-4-hydroxyglutamate:2-oxoglutarate aminotransferase (EC 2.6.1.1), encoded by YKL106W.
- 2-oxoglutarate + L-aspartate <=> L-glutamate + oxaloacetate in the peroxisome. aspartate transaminase (EC 2.6.1.1), encoded by YLR027C. PMID 9288922.
- 3-(4-hydroxyphenyl)pyruvate + L-glutamate => 2-oxoglutarate + L-tyrosine in the peroxisome. tyrosine transaminase (EC 2.6.1.1), encoded by YLR027C.
- 2-oxoglutarate + erythro-4-hydroxy-L-glutamic acid => 4-hydroxy-2-oxoglutarate + L-glutamate in the peroxisome. L-erythro-4-hydroxyglutamate:2-oxoglutarate aminotransferase (EC 2.6.1.1), encoded by YLR027C.

Subsystem: Tyrosine metabolism